Oscillatoria_formosa_PCC_6407_net_KBase_model (jackmeersman/ComputationalBiologyResearch): Histidine metabolism
Organism: Kamptonema formosum PCC 6407
16 reactions and 16 genes.
The model file names no subsystems; reactions are grouped by the subsystem or pathway that their identifiers have in BiGG, VMH, KEGG or MetaCyc, so a group may be only a fragment of its pathway.

reaction | equation | compartment | EC | gene rule | PMID
5-Amino-2-oxopentanoate:2-oxoglutarate aminotransferase | 2-Oxoglutarate + L-histidinol-phosphate <=> L-Glutamate + imidazole acetol-phosphate | cytosol_0 | 2.6.1.9 | kb|g.32187.CDS.3269 | -
N-Formimino-L-glutamate formiminohydrolase | L-Glutamate + Formamide => H2O + N-Formimino-L-glutamate | cytosol_0 | 3.5.3.8 | kb|g.32187.CDS.2274 | -
5-Formiminotetrahydrofolate:L-glutamate N-formiminotransferase | L-Glutamate + 5-Formiminotetrahydrofolate <=> Tetrahydrofolate + N-Formimino-L-glutamate | cytosol_0 | 2.1.2.5 | kb|g.32187.CDS.5058 | -
1 5 phospho D ribosyl ATP diphosphate phospho alpha D ribosyl transferase | ATP + PRPP => PPi + H+ + Phosphoribosyl-ATP | cytosol_0 | 2.4.2.17 | ((kb|g.32187.CDS.1304)) or ((kb|g.32187.CDS.4511)) | -
Phosphoribosyl-ATP pyrophosphohydrolase | H2O + Phosphoribosyl-ATP => PPi + 2 H+ + Phosphoribosyl-AMP | cytosol_0 | 3.6.1.31 | (kb|g.32187.CDS.4752) and (kb|g.32187.CDS.4752) | -
1-(5-phospho-D-ribosyl)-AMP 1,6-hydrolase | H2O + Phosphoribosyl-AMP <=> phosphoribosylformiminoaicar-phosphate | cytosol_0 | 3.5.4.19 | (kb|g.32187.CDS.4752) and (kb|g.32187.CDS.4752) | -
N 5 Phospho D ribosylformimino 5 amino 1 5 phospho D ribosyl 4 imidazolecarboxamide ketol isomerase | H+ + phosphoribosylformiminoaicar-phosphate <=> phosphoribulosylformimino-AICAR-phosphate | cytosol_0 | 5.3.1.16 | kb|g.32187.CDS.4637 | -
Imidazole-glycerol-3-phosphate synthase | L-Glutamine + phosphoribulosylformimino-AICAR-phosphate => L-Glutamate + 2 H+ + D-erythro-imidazol-glycerol-phosphate + AICAR | cytosol_0 | 2.4.2.-, 4.1.3.-, 4.3.2.10 | (kb|g.32187.CDS.813) and (kb|g.32187.CDS.509) | -
D-erythro-1-(Imidazol-4-yl)glycerol 3-phosphate hydro-lyase | D-erythro-imidazol-glycerol-phosphate => H2O + imidazole acetol-phosphate | cytosol_0 | 4.2.1.19 | kb|g.32187.CDS.3453 | -
L-Histidinol-phosphate phosphohydrolase | H2O + L-histidinol-phosphate => Phosphate + L-Histidinol | cytosol_0 | 3.1.3.15 | kb|g.32187.CDS.1556 | -
L-Histidinol:NAD+ oxidoreductase | NAD + L-Histidinol <=> NADH + H+ + L-Histidinal | cytosol_0 | 1.1.1.23 | ((kb|g.32187.CDS.5652)) or ((kb|g.32187.CDS.5652)) | -
L-Histidinal:NAD+ oxidoreductase | H2O + NAD + L-Histidinal => NADH + 2 H+ + L-Histidine | cytosol_0 | 1.1.1.23 | ((kb|g.32187.CDS.5652)) or ((kb|g.32187.CDS.5652)) | -
L histidine ammonia lyase urocanate forming | L-Histidine => NH3 + Urocanate | cytosol_0 | 4.3.1.3 | kb|g.32187.CDS.3207 | -
L histidine carboxy lyase histamine forming | H+ + L-Histidine <=> CO2 + Histamine | cytosol_0 | 4.1.1.22, 4.1.1.28 | kb|g.32187.CDS.4674 | -
N-Formyl-L-aspartate amidohydrolase | H2O + N-Formyl-L-aspartate <=> L-Aspartate + Formate | cytosol_0 | 3.5.1.15, 3.5.1.8 | kb|g.32187.CDS.1212 | -
Imidazole acetaldehyde:NAD+ oxidoreductase | H2O + NAD + Imidazole acetaldehyde => NADH + 2 H+ + 4-Imidazoleacetate | cytosol_0 | 1.2.1.3 | kb|g.32187.CDS.3188 | -